EMBL GEMs Prevotella disiens JCM 6334 ATCC 29426: Exchange and demand reactions
Organism: Prevotella disiens JCM 6334 ATCC 29426
120 reactions.

Boundary reactions, extracellular space, both ways: D-Glucose; H2O; Meso-2,6-Diaminoheptanedioate; H+; 2-Oxobutanoate; L-Leucine; 3'-AMP; 3'-cmp; 3'-GMP; 3-Hydroxypropanoate; 3-Methylbutanoic acid; L-alanine-D-glutamate-meso-2,6-diaminoheptanedioate; 3'-UMP; 4-Hydroxy-L-threonine; Chloride; Acetaldehyde; Acetate; Phosphate; Adenosine; Inosine; Ammonium; Adenine; Agmatine; D-Alanyl-D-alanine; L-Asparagine; D-Alanine; L-Glutamine; L-Serine; L-Threonine; L-Arginine; Cys-Gly; Maltotriose; N-Acetyl-D-glucosamine(anhydrous)N-Acetylmuramic acid; D Arabinose; Fe3+; L-Aspartate; L-Phenylalanine; Potassium; Methanol; Butyrate (n-C4:0); Calcium; Magnesium; Mn2+; Co2+; Zinc; Formate; Oxalate; CO2; Cu2+; O2; Cytidine; Deoxyadenosine; Deoxyinosine; Decanoate (n-C10:0); Deoxycytidine; Deoxyguanosine; Deoxyuridine; Ethanolamine; Ethanol; H2; Formaldehyde; Fe2+; Enterochelin; Fe-enterobactin; D-Galactose; Galactitol; Reduced glutathione; D-Glucuronate; Glycerol 3-phosphate; Glycerol; Guanosine; Oxidized glutathione; Hydrogen peroxide; Guanine; Hydrogen sulfide; L-Histidine; 4-Hydroxyphenylacetate; Hypoxanthine; Isobutyrate; L-Isoleucine; KDO(2)-lipid IV(A); L-alanine-L-glutamate; Two linked disacharide pentapeptide murein units (uncrosslinked, middle of chain); Two disacharide linked murein units, pentapeptide crosslinked tetrapeptide (A2pm->D-ala) (middle of chain); Two disacharide linked murein units, pentapeptide corsslinked tripeptide (A2pm->A2pm) (middle of chain); Three linked disacharide pentapeptide murein units (uncrosslinked, middle of chain); Three disacharide linked murein units (pentapeptide crosslinked tetrapeptide (A2pm->D-ala) tetrapeptide corsslinked tetrapeptide (A2pm->D-ala)) (middle of chain); L-Methionine; Undecaprenyl-diphospho-N-acetylmuramoyl-(N-acetylglucosamine)-L-ala-D-glu-meso-2,6-diaminopimeloyl-D-ala-D-ala; Undecaprenyl diphosphate; Nitrite; Nitrate; Nitric oxide; Uridine; Undecaprenyl diphosphate galactose-rhamnose-mannose-abequose-acetyl; Octanoate (n-C8:0); Propionate (n-C3:0); L-Prolinylglycine; Pullulan (n=1200 repeat units, alpha-1,4 and alph-1,6 bounds); Pyruvate; Sulfate; L-Tyrosine; L-Valine; Ribitol; Spermidine; D-Ribose; Salmochelin-S4-Fe-III; Salmochelin-S4; D-tartrate; Thiamin; Thymidine; Thymine; Toluene; Thiosulfate; Undecaprenyl phosphate; Uracil; Xanthine; Xanthosine.

Boundary reactions, cytosol, leaves the system: 4-Hydroxy-benzyl alcohol; 4-hydroxy-5-methyl-3(2H)-furanone.